ecModel (SysBioChalmers/EnzymeConstrained_humanModels): Lipoic acid metabolism
Organism: Homo sapiens
8 reactions and 3 genes.

1. (No1) (HMR_6398No1)
   ATP [cytosol] + lipoic acid [cytosol] + 1.4172e-07 prot_Q9Y234 [extracellular] => lipoyl-AMP [cytosol] + PPi [cytosol]
   Genes: LIPT1

2. (No1) (HMR_6399No1)
   apoA1 [cytosol] + lipoyl-AMP [cytosol] + 1.4172e-07 prot_Q9Y234 [extracellular] => N6-(lipoyl)lysine [cytosol] + AMP [cytosol]
   Genes: LIPT1

3. (arm) (arm_HMR_6400)
   2 H+ + octanoyl-[ACP] + 2 PAPS + 2 SAM => pmet_HMR_6400  (cytosol)
   Genes: LIAS or LIPT2

4. (No1) (HMR_6400No1)
   pmet_HMR_6400 [cytosol] + 1.213e-06 prot_O43766 [extracellular] => 2 5-deoxyadenosine [cytosol] + lipoyl-[ACP] [cytosol] + 2 methionine [cytosol] + 2 PAP [cytosol]
   Genes: LIAS

5. (No1) (HMR_6401No1)
   apoA1 [cytosol] + lipoyl-[ACP] [cytosol] + 0.0013889 prot_A6NK58 [extracellular] => [ACP] [cytosol] + N6-(lipoyl)lysine [cytosol]
   Genes: LIPT2

6. (No2) (HMR_6400No2)
   pmet_HMR_6400 [cytosol] + 0.0013889 prot_A6NK58 [extracellular] => 2 5-deoxyadenosine [cytosol] + lipoyl-[ACP] [cytosol] + 2 methionine [cytosol] + 2 PAP [cytosol]
   Genes: LIPT2

7. (No1) (HMR_6402No1)
   apoA1 [cytosol] + octanoyl-[ACP] [cytosol] + 0.0013889 prot_A6NK58 [extracellular] => [ACP] [cytosol] + N6-(octanoyl)lysine [cytosol]
   Genes: LIPT2

8. (No1) (HMR_6403No1)
   N6-(octanoyl)lysine [cytosol] + 2 H+ [cytosol] + 2 PAPS [cytosol] + 2 SAM [cytosol] + 1.213e-06 prot_O43766 [extracellular] => N6-(lipoyl)lysine [cytosol] + 2 5-deoxyadenosine [cytosol] + 2 methionine [cytosol] + 2 PAP [cytosol]
   Genes: LIAS